Methane metabolism in Salinibacter ruber (strain M8)
Subsystem of Path2Models BMID000000140285, a genome-scale metabolic model of Salinibacter ruber (strain M8). It holds 28 reactions and 47 genes.
The model assigns no subsystems; reactions are grouped by the KEGG pathway of their KEGG reaction, so a group may be only a fragment of its pathway. Arrows are two-way because the pipeline did not curate directions.

1. D-fructose-1,6-bisphosphate D-glyceraldehyde-3-phosphate-lyase (glycerone-phosphate-forming) (MNXR2184_i), EC 4.1.2.13
   D-fructofuranose 1,6-bisphosphate(4-) ⇌ D-glyceraldehyde 3-phosphate + glycerone phosphate  (intracellular)
   Genes: SRM_02117 or MetaCyc_GCIK_2333_MONOMER

2. ATP:D-fructose-6-phosphate 1-phosphotransferase (MNXR39694_i), EC 2.7.1.11
   H(+) + D-fructofuranose 1,6-bisphosphate(4-) + ADP ⇌ ATP + beta-D-fructofuranose 6-phosphate(2-)  (intracellular)
   Genes: SRM_01004 or SRM_02332 or SRM_01667 or SRM_02064 or MetaCyc_GCIK_2821_MONOMER or MetaCyc_GCIK_2822_MONOMER

3. D-Fructose-1,6-bisphosphate 1-phosphohydrolase (MNXR39683_i), EC 3.1.3.11
   H2O + D-fructofuranose 1,6-bisphosphate(4-) ⇌ beta-D-fructofuranose 6-phosphate(2-) + phosphate  (intracellular)
   Genes: SRM_01667 or SRM_02064 or SRM_01004 or SRM_02332 or MetaCyc_GCIK_2335_MONOMER or MetaCyc_GCIK_2334_MONOMER

4. (S)-malate:NAD+ oxidoreductase (MNXR3464_i), EC 1.1.1.299, 1.1.1.37, 1.1.1.38
   H(+) + NADH(2-) + oxaloacetate ⇌ NAD(+) + (S)-malate  (intracellular)
   Genes: SRM_01768 or MetaCyc_GCIK_2638_MONOMER

5. (S)-Malate:CoA ligase (ADP-forming) (MNXR9750_i), EC 6.2.1.9
   CoA + ATP + (S)-malate ⇌ (S)-malyl-CoA + ADP + phosphate  (intracellular)

6. (3S)-3-carboxy-3-hydroxypropanoyl-CoA glyoxylate-lyase (acetyl-CoA-forming) (MNXR7109_i), EC 4.1.3.24
   acetyl-CoA(4-) + glyoxylate ⇌ (S)-malyl-CoA  (intracellular)

7. D-Glycerate:NAD+ 2-oxidoreductase (MNXR2769_i), EC 1.1.1.26, 1.1.1.29, 1.1.1.79, 1.1.1.81
   H(+) + NADH(2-) + 3-hydroxypyruvate ⇌ D-glycerate + NAD(+)  (intracellular)
   Genes: SRM_01748

8. ATP:(R)-glycerate 2-phosphotransferase (MNXR2757_i), EC 2.7.1.165, 2.7.1.31
   H(+) + 2-phospho-D-glycerate + ADP ⇌ D-glycerate + ATP  (intracellular)

9. methanol:NAD+ oxidoreductase (MNXR640_i), EC 1.1.1.244
   H(+) + NADH(2-) + formaldehyde ⇌ methanol + NAD(+)  (intracellular)
   Genes: SRM_02625

10. Methanol:oxygen oxidereductase (MNXR10335_i), EC 1.1.3.13
   hydrogen peroxide + formaldehyde ⇌ methanol + dioxygen  (intracellular)
   Genes: SRM_02625

11. methanol:ferricytochrome-c oxidoreductase (MNXR14745_i), EC 1.1.2.7
   2 H(+) + 2 ferrocytochrome c + formaldehyde ⇌ methanol + 2 ferricytochrome c  (intracellular)
   Genes: SRM_02625

12. (R)-2-hydroxyacid:NAD+ oxidoreductase (MNXR4857_i), EC 1.1.1.-, 1.1.1.272, 1.1.1.337
   H(+) + NADH(2-) + 3-sulfonatopyruvate(2-) ⇌ (R)-3-sulfolactate + NAD(+)  (intracellular)

13. (R)-2-phospho-3-sulfolactate phosphohydrolase (MNXR4481_i), EC 3.1.3.71
   (2R)-2-O-phosphonato-3-sulfonatolactate(4-) + H2O ⇌ (R)-3-sulfolactate + phosphate  (intracellular)
   Genes: SRM_01818 or MetaCyc_GCIK_2203_MONOMER

14. 3-Phospho-D-glycerate:NAD+ 2-oxidoreductase (MNXR4184_i), EC 1.1.1.95
   H(+) + NADH(2-) + 3-phospho-hydroxypyruvate ⇌ 3-phospho-D-glycerate + NAD(+)  (intracellular)
   Genes: MetaCyc_GCIK_3099_MONOMER

15. 2-Phospho-D-glycerate 2,3-phosphomutase (MNXR4195_i), EC 5.4.2.1, 5.4.2.4
   3-phospho-D-glycerate ⇌ 2-phospho-D-glycerate  (intracellular)
   Genes: SRM_01543 or SRM_02575 or MetaCyc_GCIK_2464_MONOMER or MetaCyc_GCIK_2465_MONOMER

16. 2-phospho-D-glycerate hydro-lyase (phosphoenolpyruvate-forming) (MNXR1898_i), EC 4.2.1.11
   H2O + phosphoenolpyruvate ⇌ 2-phospho-D-glycerate  (intracellular)
   Genes: SRM_00965 or MetaCyc_GCIK_2309_MONOMER

17. 3-Phosphoserine:2-oxoglutarate aminotransferase (MNXR32268_i), EC 2.6.1.52
   2-oxoglutarate + O-phospho-L-serine ⇌ 3-phospho-hydroxypyruvate + L-glutamate  (intracellular)
   Genes: SRM_02433 or MetaCyc_GCIK_3100_MONOMER

18. phosphate:oxaloacetate carboxy-lyase (adding phosphate;phosphoenolpyruvate-forming) (MNXR4381_i), EC 4.1.1.31
   H(+) + oxaloacetate + phosphate ⇌ CO(2) + H2O + phosphoenolpyruvate  (intracellular)
   Genes: SRM_00100 or SRM_02044 or SRM_02593

19. pyruvate:ferredoxin 2-oxidoreductase (CoA-acetylating) (MNXR56605_i), EC 1.2.7.-, 1.2.7.1
   H(+) + CO(2) + reduced ferredoxin + acetyl-CoA(4-) ⇌ CoA + oxidized ferredoxin + pyruvate  (intracellular)
   Genes: SRM_01803 or SRM_02185 or SRM_02186 or SRM_02187

20. ATP:pyruvate,water phosphotransferase (MNXR4414_i), EC 2.7.9.2
   H2O + pyruvate + ATP ⇌ 2 H(+) + AMP + phosphoenolpyruvate + phosphate  (intracellular)
   Genes: SRM_01316 or SRM_01227 or MetaCyc_GCIK_2877_MONOMER

21. (2R)-O-phospho-3-sulfolactate sulfo-lyase (MNXR4482_i), EC 4.4.1.19
   (2R)-2-O-phosphonato-3-sulfonatolactate(4-) ⇌ phosphoenolpyruvate + HSO(3)(-)  (intracellular)
   Genes: SRM_00021 or MetaCyc_GCIK_2202_MONOMER

22. acetyl-CoA:phosphate acetyltransferase (MNXR4502_i), EC 2.3.1.8
   CoA + acetyl phosphate(2-) ⇌ acetyl-CoA(4-) + phosphate  (intracellular)
   Genes: MetaCyc_GCIK_2629_MONOMER

23. Acetate:CoA ligase (AMP-forming) (MNXR453_i), EC 6.2.1.1
   diphosphate(3-) + AMP + acetyl-CoA(4-) ⇌ CoA + acetate + ATP  (intracellular)
   Genes: SRM_01888 or SRM_02029 or MetaCyc_GCIK_2042_MONOMER or MetaCyc_GCIK_2043_MONOMER or MetaCyc_GCIK_2044_MONOMER

24. ATP:acetate phosphotransferase (MNXR390_i), EC 2.7.2.1, 2.7.2.15
   acetyl phosphate(2-) + ADP ⇌ acetate + ATP  (intracellular)
   Genes: MetaCyc_GCIK_2916_MONOMER

25. O-phospho-L-serine phosphohydrolase (MNXR4486_i), EC 3.1.3.2, 3.1.3.26, 3.1.3.3, 3.1.3.8
   H2O + O-phospho-L-serine ⇌ L-serine + phosphate  (intracellular)

26. 5,10-Methylenetetrahydrofolate:glycine hydroxymethyltransferase (MNXR2619_i), EC 2.1.2.1
   (6R)-5,10-methylenetetrahydrofolate + H2O + glycine ⇌ L-serine + (6S)-5,6,7,8-tetrahydrofolate  (intracellular)
   Genes: SRM_00954 or SRM_01817 or MetaCyc_GCIK_2458_MONOMER

27. 5,10-methylenetetrahydromethanopterin:glycine hydroxymethyltransferase (MNXR18595_i), EC 2.1.2.-, 2.1.2.1
   H2O + glycine + 5,10-methylenetetrahydromethanopterin(3-) ⇌ L-serine + 5,6,7,8-tetrahydromethanopterin(3-)  (intracellular)
   Genes: SRM_00954

28. L-Serine:glyoxylate aminotransferase (MNXR5465_i), EC 2.6.1.45
   L-serine + glyoxylate ⇌ glycine + 3-hydroxypyruvate  (intracellular)
   Genes: SRM_00954

Genes: SRM_02117, MetaCyc_GCIK_2333_MONOMER, SRM_00965, MetaCyc_GCIK_2309_MONOMER, SRM_01543, SRM_02575, MetaCyc_GCIK_2464_MONOMER, MetaCyc_GCIK_2465_MONOMER, SRM_01004, SRM_02332, SRM_01667, SRM_02064, MetaCyc_GCIK_2821_MONOMER, MetaCyc_GCIK_2822_MONOMER, MetaCyc_GCIK_2335_MONOMER, MetaCyc_GCIK_2334_MONOMER, SRM_01888, SRM_02029, MetaCyc_GCIK_2042_MONOMER, MetaCyc_GCIK_2043_MONOMER, MetaCyc_GCIK_2044_MONOMER, SRM_01768, MetaCyc_GCIK_2638_MONOMER, SRM_02433, MetaCyc_GCIK_3100_MONOMER, SRM_00954, SRM_01817, MetaCyc_GCIK_2458_MONOMER, SRM_01748, SRM_00100, SRM_02044, SRM_02593, SRM_01316, SRM_01227, MetaCyc_GCIK_2877_MONOMER, SRM_00021, MetaCyc_GCIK_2202_MONOMER, SRM_01818, MetaCyc_GCIK_2203_MONOMER, SRM_02625, SRM_01803, SRM_02185, SRM_02186, SRM_02187, MetaCyc_GCIK_2629_MONOMER, MetaCyc_GCIK_3099_MONOMER, MetaCyc_GCIK_2916_MONOMER